# Cardiolipin Biosynthesis CL(i-14:0/15:0/18:0/24:0) (SMP0680878)

Organism: Rattus norvegicus
Category: Metabolite Pathway / Metabolic
Propagated by homology from SMP0233019

## Summary
Cardiolipin (CL) is an important component of the inner mitochondrial membrane where it constitutes about 20% of the total lipid composition. It is essential for the optimal function of numerous enzymes that are involved in mitochondrial energy metabolism (Wikipedia). Cardiolipin biosynthesis occurs mainly in the mitochondria, but there also exists an alternative synthesis route for CDP-diacylglycerol that takes place in the endoplasmic reticulum. This second route may supplement this pathway. All membrane-localized enzymes are coloured dark green in the image. First, dihydroxyacetone phosphate (or glycerone phosphate) from glycolysis is used by the cytosolic enzyme glycerol-3-phosphate dehydrogenase [NAD(+)] to synthesize sn-glycerol 3-phosphate. Second, the mitochondrial outer membrane enzyme glycerol-3-phosphate acyltransferase esterifies an acyl-group to the sn-1 position of sn-glycerol 3-phosphate to form 1-acyl-sn-glycerol 3-phosphate (lysophosphatidic acid or LPA). Third, the enzyme 1-acyl-sn-glycerol-3-phosphate acyltransferase converts LPA into phosphatidic acid (PA or 1,2-diacyl-sn-glycerol 3-phosphate) by esterifying an acyl-group to the sn-2 position of the glycerol backbone. PA is then transferred to the inner mitochondrial membrane to continue cardiolipin synthesis. Fourth, magnesium-dependent phosphatidate cytidylyltransferase catalyzes the conversion of PA into CDP-diacylglycerol. Fifth, CDP-diacylglycerol--glycerol-3-phosphate 3-phosphatidyltransferase synthesizes phosphatidylglycerophosphate (PGP). Sixth, phosphatidylglycerophosphatase and protein-tyrosine phosphatase dephosphorylates PGP to form phosphatidylglycerol (PG). Last, cardiolipin synthase catalyzes the synthesis of cardiolipin by transferring a phosphatidyl group from a second CDP-diacylglycerol to PG. It requires a divalent metal cation cofactor.

## References
PMID 15057822, PMID 22673903, PMID 15489334, PMID 15632090